AGORA2 Escherichia coli KTE61: Transport, periplasmatic (part 4 of 6)
Organism: Escherichia coli KTE61
1159 reactions.

579. Glycyl-L-aspartate diffusion extracellular to periplasm
   Glycyl-L-aspartate [extracellular space] <-> Glycyl-L-aspartate [periplasm]

580. Glycyl-L-aspartate transport via ABC system, periplasmatic
   ATP [cytosol] + Glycyl-L-aspartate [periplasm] + Water [cytosol] -> ADP [cytosol] + Glycyl-L-aspartate [cytosol] + proton [cytosol] + hydrogenphosphate [cytosol]

581. glycine betaine diffusion extracellular to periplasm
   glycine betaine [extracellular space] <-> glycine betaine [periplasm]

582. Glycine betaine transport via ABC system, periplasmatic
   ATP [cytosol] + glycine betaine [periplasm] + Water [cytosol] -> ADP [cytosol] + glycine betaine [cytosol] + proton [cytosol] + hydrogenphosphate [cytosol]

583. Glycine betaine transport via proton symport, reversible, periplasmatic
   glycine betaine [periplasm] + proton [periplasm] <-> glycine betaine [cytosol] + proton [cytosol]

584. Glycerol 3-phosphate diffusion extracellular to periplasm
   Glycerol 3-phosphate [extracellular space] <-> Glycerol 3-phosphate [periplasm]

585. sn-Glycerol 3-phosphate transport via ABC system, periplasmatic, EC 3.6.3.20
   ATP [cytosol] + Glycerol 3-phosphate [periplasm] + Water [cytosol] -> ADP [cytosol] + Glycerol 3-phosphate [cytosol] + proton [cytosol] + hydrogenphosphate [cytosol]

586. glycerol-3-phosphate transport in via proton symport irreversible, periplasmatic
   Glycerol 3-phosphate [periplasm] + proton [periplasm] -> Glycerol 3-phosphate [cytosol] + proton [cytosol]

587. glycolate diffusion extracellular to periplasm
   glycolate [extracellular space] <-> glycolate [periplasm]

588. glycolate transport via proton symport, reversible, periplasmatic
   glycolate [periplasm] + proton [periplasm] <-> glycolate [cytosol] + proton [cytosol]

589. Gly-Cys diffusion extracellular to periplasm
   Gly-Cys [extracellular space] <-> Gly-Cys [periplasm]

590. Gly-Cys ABC transporter, periplasmatic
   ATP [cytosol] + Gly-Cys [periplasm] + Water [cytosol] -> ADP [cytosol] + Gly-Cys [cytosol] + proton [cytosol] + hydrogenphosphate [cytosol]

591. Glycerol diffusion extracellular to periplasm
   Glycerol [extracellular space] <-> Glycerol [periplasm]

592. Glycerol Transport via Channel, periplasmatic
   Glycerol [cytosol] <-> Glycerol [periplasm]

593. Glycyl-L-glutamine diffusion extracellular to periplasm
   Glycyl-L-glutamine [extracellular space] <-> Glycyl-L-glutamine [periplasm]

594. Glycyl-L-glutamine transport via ABC system, periplasmatic
   ATP [cytosol] + Glycyl-L-glutamine [periplasm] + Water [cytosol] -> ADP [cytosol] + Glycyl-L-glutamine [cytosol] + proton [cytosol] + hydrogenphosphate [cytosol]

595. Glycyl-L-glutamate diffusion extracellular to periplasm
   Glycyl-L-glutamate [extracellular space] <-> Glycyl-L-glutamate [periplasm]

596. Glycyl-L-glutamate transport via ABC system, periplasmatic
   ATP [cytosol] + Glycyl-L-glutamate [periplasm] + Water [cytosol] -> ADP [cytosol] + Glycyl-L-glutamate [cytosol] + proton [cytosol] + hydrogenphosphate [cytosol]

597. Glycylleucine diffusion extracellular to periplasm
   Glycylleucine [extracellular space] <-> Glycylleucine [periplasm]

598. Transport of Glycylleucine by the Apical Pept1 Amino Acid Transporters, periplasmatic
   Glycylleucine [periplasm] + proton [periplasm] -> Glycylleucine [cytosol] + proton [cytosol]

599. Glycyl-L-methionine diffusion extracellular to periplasm
   Glycyl-L-methionine [extracellular space] <-> Glycyl-L-methionine [periplasm]

600. Glycyl-L-methionine transport via ABC system, periplasmatic
   ATP [cytosol] + Glycyl-L-methionine [periplasm] + Water [cytosol] -> ADP [cytosol] + Glycyl-L-methionine [cytosol] + proton [cytosol] + hydrogenphosphate [cytosol]

601. Glycylphenylalanine diffusion extracellular to periplasm
   Glycylphenylalanine [extracellular space] <-> Glycylphenylalanine [periplasm]

602. Glycyl-L-phenylalanine transport via ABC system, periplasmatic
   ATP [cytosol] + Glycylphenylalanine [periplasm] + Water [cytosol] -> ADP [cytosol] + Glycylphenylalanine [cytosol] + proton [cytosol] + hydrogenphosphate [cytosol]

603. Glycylproline diffusion extracellular to periplasm
   Glycylproline [extracellular space] <-> Glycylproline [periplasm]

604. Glycyl-L-proline transport via ABC system, periplasmatic
   ATP [cytosol] + Glycylproline [periplasm] + Water [cytosol] -> ADP [cytosol] + Glycylproline [cytosol] + proton [cytosol] + hydrogenphosphate [cytosol]

605. Glycyl-L-tyrosine diffusion extracellular to periplasm
   Glycyl-L-tyrosine [extracellular space] <-> Glycyl-L-tyrosine [periplasm]

606. Glycyl-L-tyrosine transport via ABC system, periplasmatic
   ATP [cytosol] + Glycyl-L-tyrosine [periplasm] + Water [cytosol] -> ADP [cytosol] + Glycyl-L-tyrosine [cytosol] + proton [cytosol] + hydrogenphosphate [cytosol]

607. Glycine diffusion extracellular to periplasm
   Glycine [extracellular space] <-> Glycine [periplasm]

608. Glycine Reversible Transport via Proton Symport, periplasmatic
   Glycine [periplasm] + proton [periplasm] <-> Glycine [cytosol] + proton [cytosol]

609. Gemfibrozil 1-O-Beta-Glucuronide diffusion extracellular to periplasm
   Gemfibrozil 1-O-Beta-Glucuronide [extracellular space] <-> Gemfibrozil 1-O-Beta-Glucuronide [periplasm]

610. Glucuronate transport in via proton symport Gemfibrozil 1-O-Beta-Glucuronide, periplasmatic
   Gemfibrozil 1-O-Beta-Glucuronide [periplasm] + proton [periplasm] -> Gemfibrozil 1-O-Beta-Glucuronide [cytosol] + proton [cytosol]

611. M3 Glucuronide diffusion extracellular to periplasm
   M3 Glucuronide [extracellular space] <-> M3 Glucuronide [periplasm]

612. Glucuronate transport in via proton symport M3 Glucuronide, periplasmatic
   M3 Glucuronide [periplasm] + proton [periplasm] -> M3 Glucuronide [cytosol] + proton [cytosol]

613. beta-glucuronidase reaction product export Gemfibrozil M3 (Benzoic Acid Metabolite), periplasmatic
   Gemfibrozil M3 (Benzoic Acid Metabolite) [cytosol] -> Gemfibrozil M3 (Benzoic Acid Metabolite) [periplasm]

614. Gemfibrozil M3 (Benzoic Acid Metabolite) diffusion extracellular to periplasm
   Gemfibrozil M3 (Benzoic Acid Metabolite) [extracellular space] <-> Gemfibrozil M3 (Benzoic Acid Metabolite) [periplasm]

615. M2 Glucuronide diffusion extracellular to periplasm
   M2 Glucuronide [extracellular space] <-> M2 Glucuronide [periplasm]

616. Glucuronate transport in via proton symport M2 Glucuronide, periplasmatic
   M2 Glucuronide [periplasm] + proton [periplasm] -> M2 Glucuronide [cytosol] + proton [cytosol]

617. beta-glucuronidase reaction product export Gemfibrozil M2 (Benzyl Alcohol Metabolite), periplasmatic
   Gemfibrozil M2 (Benzyl Alcohol Metabolite) [cytosol] -> Gemfibrozil M2 (Benzyl Alcohol Metabolite) [periplasm]

618. Gemfibrozil M2 (Benzyl Alcohol Metabolite) diffusion extracellular to periplasm
   Gemfibrozil M2 (Benzyl Alcohol Metabolite) [extracellular space] <-> Gemfibrozil M2 (Benzyl Alcohol Metabolite) [periplasm]

619. M1 Glucuronide diffusion extracellular to periplasm
   M1 Glucuronide [extracellular space] <-> M1 Glucuronide [periplasm]

620. Glucuronate transport in via proton symport M1 Glucuronide, periplasmatic
   M1 Glucuronide [periplasm] + proton [periplasm] -> M1 Glucuronide [cytosol] + proton [cytosol]

621. beta-glucuronidase reaction product export Gemfibrozil M1 (4-Ring Hydroxylated Metabolite), periplasmatic
   Gemfibrozil M1 (4-Ring Hydroxylated Metabolite) [cytosol] -> Gemfibrozil M1 (4-Ring Hydroxylated Metabolite) [periplasm]

622. Gemfibrozil M1 (4-Ring Hydroxylated Metabolite) diffusion extracellular to periplasm
   Gemfibrozil M1 (4-Ring Hydroxylated Metabolite) [extracellular space] <-> Gemfibrozil M1 (4-Ring Hydroxylated Metabolite) [periplasm]

623. beta-glucuronidase reaction product export Gemfibrozil, periplasmatic
   Gemfibrozil [cytosol] -> Gemfibrozil [periplasm]

624. Gemfibrozil diffusion extracellular to periplasm
   Gemfibrozil [extracellular space] <-> Gemfibrozil [periplasm]

625. Guanosine diffusion extracellular to periplasm
   Guanosine [extracellular space] <-> Guanosine [periplasm]

626. Guanosine Transport in via Proton Symport Reversible, periplasmatic
   Guanosine [periplasm] + proton [periplasm] <-> Guanosine [cytosol] + proton [cytosol]

627. glucuronide-thiomethyl-acetaminophen conjugate diffusion extracellular to periplasm
   glucuronide-thiomethyl-acetaminophen conjugate [extracellular space] <-> glucuronide-thiomethyl-acetaminophen conjugate [periplasm]

628. Glucuronate transport in via proton symport glucuronide-thiomethyl-acetaminophen conjugate, periplasmatic
   glucuronide-thiomethyl-acetaminophen conjugate [periplasm] + proton [periplasm] -> glucuronide-thiomethyl-acetaminophen conjugate [cytosol] + proton [cytosol]

629. Water diffusion extracellular to periplasm
   Water [extracellular space] <-> Water [periplasm]

630. H2O Transport via Diffusion, periplasmatic
   Water [periplasm] <-> Water [cytosol]

631. hydrogen transport, periplasmatic
   Hydrogen [cytosol] <-> Hydrogen [periplasm]

632. Hydrogen diffusion extracellular to periplasm
   Hydrogen [extracellular space] <-> Hydrogen [periplasm]

633. Hexadecanoate (n-C16:0) diffusion extracellular to periplasm
   Hexadecanoate (n-C16:0) [extracellular space] <-> Hexadecanoate (n-C16:0) [periplasm]

634. Hexadecanoate transport via proton symport, periplasmatic
   proton [periplasm] + Hexadecanoate (n-C16:0) [periplasm] -> proton [cytosol] + Hexadecanoate (n-C16:0) [cytosol]

635. hexanesulfonate diffusion extracellular to periplasm
   hexanesulfonate [extracellular space] <-> hexanesulfonate [periplasm]

636. hexanesulfonate transport via ABC system, periplasmatic
   ATP [cytosol] + Water [cytosol] + hexanesulfonate [periplasm] -> ADP [cytosol] + proton [cytosol] + hexanesulfonate [cytosol] + hydrogenphosphate [cytosol]

637. Mercury (Hg+2) ABC transporter, periplasmatic
   ATP [cytosol] + Water [cytosol] + Hg2+ [cytosol] -> ADP [cytosol] + proton [cytosol] + Hg2+ [periplasm] + hydrogenphosphate [cytosol]

638. Hg2+ diffusion extracellular to periplasm
   Hg2+ [extracellular space] <-> Hg2+ [periplasm]

639. L-histidine diffusion extracellular to periplasm
   L-histidine [extracellular space] <-> L-histidine [periplasm]

640. Transport of L-Histidine by Y+ Transporter, periplasmatic
   L-histidine [cytosol] <-> L-histidine [periplasm]

641. L-histidine transport via ABC system, periplasmatic, EC 3.6.3.21
   ATP [cytosol] + Water [cytosol] + L-histidine [periplasm] -> ADP [cytosol] + proton [cytosol] + L-histidine [cytosol] + hydrogenphosphate [cytosol]

642. L histidine transport in via proton symport, periplasmatic
   proton [periplasm] + L-histidine [periplasm] -> proton [cytosol] + L-histidine [cytosol]

643. Hesperetin 3,7-Diglucuronide diffusion extracellular to periplasm
   Hesperetin 3,7-Diglucuronide [extracellular space] <-> Hesperetin 3,7-Diglucuronide [periplasm]

644. Glucuronate transport in via proton symport Hesperetin 3 7-Diglucuronide, periplasmatic
   proton [periplasm] + Hesperetin 3,7-Diglucuronide [periplasm] -> proton [cytosol] + Hesperetin 3,7-Diglucuronide [cytosol]

645. Hesperetin 3-O-Glucuronide 7-Sulfate diffusion extracellular to periplasm
   Hesperetin 3-O-Glucuronide 7-Sulfate [extracellular space] <-> Hesperetin 3-O-Glucuronide 7-Sulfate [periplasm]

646. Glucuronate transport in via proton symport Hesperetin 3-O-Glucuronide 7-Sulfate, periplasmatic
   proton [periplasm] + Hesperetin 3-O-Glucuronide 7-Sulfate [periplasm] -> proton [cytosol] + Hesperetin 3-O-Glucuronide 7-Sulfate [cytosol]

647. Hesperetin 3-O-Glucuronide (Aglycone Of Hesperidin) diffusion extracellular to periplasm
   Hesperetin 3-O-Glucuronide (Aglycone Of Hesperidin) [extracellular space] <-> Hesperetin 3-O-Glucuronide (Aglycone Of Hesperidin) [periplasm]

648. Glucuronate transport in via proton symport Hesperetin 3-O-Glucuronide (Aglycone Of Hesperidin), periplasmatic
   proton [periplasm] + Hesperetin 3-O-Glucuronide (Aglycone Of Hesperidin) [periplasm] -> proton [cytosol] + Hesperetin 3-O-Glucuronide (Aglycone Of Hesperidin) [cytosol]

649. beta-glucuronidase reaction product export Hesperetin 3-O-Glucuronide (Aglycone Of Hesperidin), periplasmatic
   Hesperetin 3-O-Glucuronide (Aglycone Of Hesperidin) [cytosol] -> Hesperetin 3-O-Glucuronide (Aglycone Of Hesperidin) [periplasm]

650. beta-glucuronidase reaction product export Hesperetin 3-O-Sulfate, periplasmatic
   Hesperetin 3-O-Sulfate [cytosol] -> Hesperetin 3-O-Sulfate [periplasm]

651. Hesperetin 3-O-Sulfate diffusion extracellular to periplasm
   Hesperetin 3-O-Sulfate [extracellular space] <-> Hesperetin 3-O-Sulfate [periplasm]

652. Hesperetin 7-O-Glucuronide 3-Sulfate diffusion extracellular to periplasm
   Hesperetin 7-O-Glucuronide 3-Sulfate [extracellular space] <-> Hesperetin 7-O-Glucuronide 3-Sulfate [periplasm]

653. Glucuronate transport in via proton symport Hesperetin 7-O-Glucuronide 3-Sulfate, periplasmatic
   proton [periplasm] + Hesperetin 7-O-Glucuronide 3-Sulfate [periplasm] -> proton [cytosol] + Hesperetin 7-O-Glucuronide 3-Sulfate [cytosol]

654. Hesperetin 7-O-Glucuronide (Aglycone Of Hesperidin) diffusion extracellular to periplasm
   Hesperetin 7-O-Glucuronide (Aglycone Of Hesperidin) [extracellular space] <-> Hesperetin 7-O-Glucuronide (Aglycone Of Hesperidin) [periplasm]

655. Glucuronate transport in via proton symport Hesperetin 7-O-Glucuronide (Aglycone Of Hesperidin), periplasmatic
   proton [periplasm] + Hesperetin 7-O-Glucuronide (Aglycone Of Hesperidin) [periplasm] -> proton [cytosol] + Hesperetin 7-O-Glucuronide (Aglycone Of Hesperidin) [cytosol]

656. beta-glucuronidase reaction product export Hesperetin 7-O-Glucuronide (Aglycone Of Hesperidin), periplasmatic
   Hesperetin 7-O-Glucuronide (Aglycone Of Hesperidin) [cytosol] -> Hesperetin 7-O-Glucuronide (Aglycone Of Hesperidin) [periplasm]

657. beta-glucuronidase reaction product export Hesperetin 7-O-Sulfate, periplasmatic
   Hesperetin 7-O-Sulfate [cytosol] -> Hesperetin 7-O-Sulfate [periplasm]

658. Hesperetin 7-O-Sulfate diffusion extracellular to periplasm
   Hesperetin 7-O-Sulfate [extracellular space] <-> Hesperetin 7-O-Sulfate [periplasm]

659. beta-glucuronidase reaction product export Hesperetin, periplasmatic
   Hesperetin [cytosol] -> Hesperetin [periplasm]

660. Hesperetin diffusion extracellular to periplasm
   Hesperetin [extracellular space] <-> Hesperetin [periplasm]

661. Hypoxanthine diffusion extracellular to periplasm
   Hypoxanthine [extracellular space] <-> Hypoxanthine [periplasm]

662. Hypoxanthine transport irreversible, periplasmatic
   Hypoxanthine [periplasm] -> Hypoxanthine [cytosol]

663. proton diffusion extracellular to periplasm
   proton [extracellular space] <-> proton [periplasm]

664. ibuprofen acyl glucuronide diffusion extracellular to periplasm
   ibuprofen acyl glucuronide [extracellular space] <-> ibuprofen acyl glucuronide [periplasm]

665. Glucuronate transport in via proton symport ibuprofen acyl glucuronide, periplasmatic
   proton [periplasm] + ibuprofen acyl glucuronide [periplasm] -> proton [cytosol] + ibuprofen acyl glucuronide [cytosol]

666. beta-glucuronidase reaction product export ibuprofen-S, periplasmatic
   ibuprofen-S [cytosol] -> ibuprofen-S [periplasm]

667. ibuprofen-S diffusion extracellular to periplasm
   ibuprofen-S [extracellular space] <-> ibuprofen-S [periplasm]

668. L-Idonate diffusion extracellular to periplasm
   L-Idonate [extracellular space] <-> L-Idonate [periplasm]

669. L-idonate transport via proton symport, reversible, periplasmatic, EC 3.6.3
   proton [periplasm] + L-Idonate [periplasm] <-> proton [cytosol] + L-Idonate [cytosol]

670. L-isoleucine diffusion extracellular to periplasm
   L-isoleucine [extracellular space] <-> L-isoleucine [periplasm]

671. L-isoleucine transport via ABC system, periplasmatic
   ATP [cytosol] + Water [cytosol] + L-isoleucine [periplasm] -> ADP [cytosol] + proton [cytosol] + L-isoleucine [cytosol] + hydrogenphosphate [cytosol]

672. L-isoleucine reversible transport via proton symport, periplasmatic
   proton [periplasm] + L-isoleucine [periplasm] <-> proton [cytosol] + L-isoleucine [cytosol]

673. Indomethacin Glucuronide diffusion extracellular to periplasm
   Indomethacin Glucuronide [extracellular space] <-> Indomethacin Glucuronide [periplasm]

674. Glucuronate transport in via proton symport Indomethacin Glucuronide, periplasmatic
   proton [periplasm] + Indomethacin Glucuronide [periplasm] -> proton [cytosol] + Indomethacin Glucuronide [cytosol]

675. beta-glucuronidase reaction product export Indomethacin, periplasmatic
   Indomethacin [cytosol] -> Indomethacin [periplasm]

676. Indomethacin diffusion extracellular to periplasm
   Indomethacin [extracellular space] <-> Indomethacin [periplasm]

677. indole-3-acetate diffusion extracellular to periplasm
   indole-3-acetate [extracellular space] <-> indole-3-acetate [periplasm]

678. Indole-3-acetate transport in via proton symport reversible, periplasmatic
   proton [periplasm] + indole-3-acetate [periplasm] <-> proton [cytosol] + indole-3-acetate [cytosol]

679. Indole diffusion extracellular to periplasm
   Indole [extracellular space] <-> Indole [periplasm]

680. Indole transport via proton symport, reversible, periplasmatic
   proton [periplasm] + Indole [periplasm] <-> proton [cytosol] + Indole [cytosol]

681. Inosine diffusion extracellular to periplasm
   Inosine [extracellular space] <-> Inosine [periplasm]

682. Inosine Transport in via Proton Symport, Reversible, periplasmatic
   proton [periplasm] + Inosine [periplasm] <-> proton [cytosol] + Inosine [cytosol]

683. Indanyl Glucuronide M1 diffusion extracellular to periplasm
   Indanyl Glucuronide M1 [extracellular space] <-> Indanyl Glucuronide M1 [periplasm]

684. Glucuronate transport in via proton symport Indanyl Glucuronide M1, periplasmatic
   proton [periplasm] + Indanyl Glucuronide M1 [periplasm] -> proton [cytosol] + Indanyl Glucuronide M1 [cytosol]

685. beta-glucuronidase reaction product export Indinavir, periplasmatic
   Indinavir [cytosol] -> Indinavir [periplasm]

686. Indinavir diffusion extracellular to periplasm
   Indinavir [extracellular space] <-> Indinavir [periplasm]

687. Isethionic acid diffusion extracellular to periplasm
   Isethionic acid [extracellular space] <-> Isethionic acid [periplasm]

688. isethionate transport via ABC system, periplasmatic
   ATP [cytosol] + Water [cytosol] + Isethionic acid [periplasm] -> ADP [cytosol] + proton [cytosol] + Isethionic acid [cytosol] + hydrogenphosphate [cytosol]

689. Isoniazid diffusion extracellular to periplasm
   Isoniazid [extracellular space] <-> Isoniazid [periplasm]

690. Isoniazid permease, periplasmatic
   Isoniazid [periplasm] <-> Isoniazid [cytosol]

691. Isosorbide 5-Mononitrate 2-Beta-D-Glucuronide diffusion extracellular to periplasm
   Isosorbide 5-Mononitrate 2-Beta-D-Glucuronide [extracellular space] <-> Isosorbide 5-Mononitrate 2-Beta-D-Glucuronide [periplasm]

692. Glucuronate transport in via proton symport Isosorbide 5-Mononitrate 2-Beta-D-Glucuronide, periplasmatic
   proton [periplasm] + Isosorbide 5-Mononitrate 2-Beta-D-Glucuronide [periplasm] -> proton [cytosol] + Isosorbide 5-Mononitrate 2-Beta-D-Glucuronide [cytosol]

693. beta-glucuronidase reaction product export Isosorbide 5-Mononitrate, periplasmatic
   Isosorbide 5-Mononitrate [cytosol] -> Isosorbide 5-Mononitrate [periplasm]

694. Isosorbide 5-Mononitrate  diffusion extracellular to periplasm
   Isosorbide 5-Mononitrate [extracellular space] <-> Isosorbide 5-Mononitrate [periplasm]

695. Ketoprofen Glucuronide diffusion extracellular to periplasm
   Ketoprofen Glucuronide [extracellular space] <-> Ketoprofen Glucuronide [periplasm]

696. Glucuronate transport in via proton symport Ketoprofen Glucuronide, periplasmatic
   proton [periplasm] + Ketoprofen Glucuronide [periplasm] -> proton [cytosol] + Ketoprofen Glucuronide [cytosol]

697. beta-glucuronidase reaction product export Ketoprofen (2-(3-Benzoylphenyl)Propionic Acid), periplasmatic
   Ketoprofen (2-(3-Benzoylphenyl)Propionic Acid) [cytosol] -> Ketoprofen (2-(3-Benzoylphenyl)Propionic Acid) [periplasm]

698. Ketoprofen (2-(3-Benzoylphenyl)Propionic Acid) diffusion extracellular to periplasm
   Ketoprofen (2-(3-Benzoylphenyl)Propionic Acid) [extracellular space] <-> Ketoprofen (2-(3-Benzoylphenyl)Propionic Acid) [periplasm]

699. potassium diffusion extracellular to periplasm
   potassium [extracellular space] <-> potassium [periplasm]

700. potassium transport via uniport reversible (facilitated diffusion), periplasmatic
   potassium [periplasm] <-> potassium [cytosol]

701. potassium proton antiporter irreversible, periplasmatic
   proton [periplasm] + potassium [cytosol] -> proton [cytosol] + potassium [periplasm]

702. Lactulose diffusion extracellular to periplasm
   Lactulose [extracellular space] <-> Lactulose [periplasm]

703. Lactulose transport via proton symport, periplasmatic
   proton [periplasm] + Lactulose [periplasm] <-> proton [cytosol] + Lactulose [cytosol]

704. D-lactate diffusion extracellular to periplasm
   D-lactate [extracellular space] <-> D-lactate [periplasm]

705. D-Lactate Transport via Proton Symport, periplasmatic
   proton [periplasm] + D-lactate [periplasm] <-> proton [cytosol] + D-lactate [cytosol]

706. L-lactate diffusion extracellular to periplasm
   L-lactate [extracellular space] <-> L-lactate [periplasm]

707. L-Lactate Reversible Transport via Proton Symport, periplasmatic
   proton [periplasm] + L-lactate [periplasm] <-> proton [cytosol] + L-lactate [cytosol]

708. Lactose diffusion extracellular to periplasm
   Lactose [extracellular space] <-> Lactose [periplasm]

709. lactose transport via ABC system (import), periplasmatic
   ATP [cytosol] + Water [cytosol] + Lactose [periplasm] -> ADP [cytosol] + proton [cytosol] + Lactose [cytosol] + hydrogenphosphate [cytosol]

710. Lactose transport via proton symport, periplasmatic
   proton [periplasm] + Lactose [periplasm] <-> proton [cytosol] + Lactose [cytosol]

711. L-cysteate(1-) diffusion extracellular to periplasm
   L-cysteate(1-) [extracellular space] <-> L-cysteate(1-) [periplasm]

712. L-cysteate transport via ABC system, periplasmatic
   L-cysteate(1-) [periplasm] + ATP [cytosol] + Water [cytosol] -> L-cysteate(1-) [cytosol] + ADP [cytosol] + proton [cytosol] + hydrogenphosphate [cytosol]

713. L-leucine diffusion extracellular to periplasm
   L-leucine [extracellular space] <-> L-leucine [periplasm]

714. L-leucine transport via ABC system, periplasmatic
   ATP [cytosol] + Water [cytosol] + L-leucine [periplasm] -> ADP [cytosol] + proton [cytosol] + L-leucine [cytosol] + hydrogenphosphate [cytosol]

715. L-leucine reversible transport via proton symport, periplasmatic
   proton [periplasm] + L-leucine [periplasm] <-> proton [cytosol] + L-leucine [cytosol]

716. beta-glucuronidase reaction product export Losartan-E3174/ losartan-M6, periplasmatic
   Losartan-E3174/ losartan-M6 [cytosol] -> Losartan-E3174/ losartan-M6 [periplasm]

717. Losartan-E3174/ losartan-M6 diffusion extracellular to periplasm
   Losartan-E3174/ losartan-M6 [extracellular space] <-> Losartan-E3174/ losartan-M6 [periplasm]

718. Losartan-N1-glucuronide diffusion extracellular to periplasm
   Losartan-N1-glucuronide [extracellular space] <-> Losartan-N1-glucuronide [periplasm]

719. Glucuronate transport in via proton symport Losartan-N1-glucuronide, periplasmatic
   proton [periplasm] + Losartan-N1-glucuronide [periplasm] -> proton [cytosol] + Losartan-N1-glucuronide [cytosol]

720. Losartan-M4 (glucuronide derivative) diffusion extracellular to periplasm
   Losartan-M4 (glucuronide derivative) [extracellular space] <-> Losartan-M4 (glucuronide derivative) [periplasm]

721. Glucuronate transport in via proton symport Losartan-M4 (glucuronide derivative), periplasmatic
   proton [periplasm] + Losartan-M4 (glucuronide derivative) [periplasm] -> proton [cytosol] + Losartan-M4 (glucuronide derivative) [cytosol]

722. Losartan-N2-glucuronide / Losartan-M7 diffusion extracellular to periplasm
   Losartan-N2-glucuronide / Losartan-M7 [extracellular space] <-> Losartan-N2-glucuronide / Losartan-M7 [periplasm]

723. Glucuronate transport in via proton symport Losartan-N2-glucuronide / Losartan-M7, periplasmatic
   proton [periplasm] + Losartan-N2-glucuronide / Losartan-M7 [periplasm] -> proton [cytosol] + Losartan-N2-glucuronide / Losartan-M7 [cytosol]

724. beta-glucuronidase reaction product export Losartan, periplasmatic
   Losartan [cytosol] -> Losartan [periplasm]

725. Losartan diffusion extracellular to periplasm
   Losartan [extracellular space] <-> Losartan [periplasm]

726. Glycodeoxycholic Acid diffusion extracellular to periplasm
   Glycodeoxycholic Acid [extracellular space] <-> Glycodeoxycholic Acid [periplasm]

727. Maltohexaose diffusion extracellular to periplasm
   Maltohexaose [extracellular space] <-> Maltohexaose [periplasm]

728. maltohexaose transport via ABC system, periplasmatic
   ATP [cytosol] + Water [cytosol] + Maltohexaose [periplasm] -> ADP [cytosol] + proton [cytosol] + Maltohexaose [cytosol] + hydrogenphosphate [cytosol]

729. maltotriose diffusion extracellular to periplasm
   maltotriose [extracellular space] <-> maltotriose [periplasm]

730. Maltotriose transport via ABC system, periplasmatic, EC 3.6.3
   ATP [cytosol] + Water [cytosol] + maltotriose [periplasm] -> ADP [cytosol] + proton [cytosol] + maltotriose [cytosol] + hydrogenphosphate [cytosol]

731. Maltose diffusion extracellular to periplasm
   Maltose [extracellular space] <-> Maltose [periplasm]

732. maltose transport via ABC system, periplasmatic, EC 3.6.3.19
   ATP [cytosol] + Water [cytosol] + Maltose [periplasm] -> ADP [cytosol] + proton [cytosol] + Maltose [cytosol] + hydrogenphosphate [cytosol]

733. maltose transport via PEP:Pyr PTS, periplasmatic
   Maltose [periplasm] + Phosphoenolpyruvate [cytosol] -> Maltose 6-phosphate [cytosol] + Pyruvate [cytosol]

734. (S)-malate(2-) diffusion extracellular to periplasm
   L-malate [extracellular space] <-> L-malate [periplasm]

735. Malate transport via proton symport (2 H), periplasmatic
   2 proton [periplasm] + L-malate [periplasm] -> 2 proton [cytosol] + L-malate [cytosol]

736. L-malate reversible transport via proton symport, periplasmatic
   proton [periplasm] + L-malate [periplasm] <-> proton [cytosol] + L-malate [cytosol]

737. D-Mannose 6-phosphate diffusion extracellular to periplasm
   D-Mannose 6-phosphate [extracellular space] <-> D-Mannose 6-phosphate [periplasm]

738. Mannose-6-phosphate transport via phosphate antiport, periplasmatic
   D-Mannose 6-phosphate [periplasm] + 2 hydrogenphosphate [cytosol] -> D-Mannose 6-phosphate [cytosol] + 2 hydrogenphosphate [periplasm]

739. mannotriose (beta-1,4) diffusion extracellular to periplasm
   mannotriose (beta-1,4) [extracellular space] <-> mannotriose (beta-1,4) [periplasm]

740. mannotriose transport via ABC transporter, periplasmatic
   ATP [cytosol] + Water [cytosol] + mannotriose (beta-1,4) [periplasm] -> ADP [cytosol] + proton [cytosol] + mannotriose (beta-1,4) [cytosol] + hydrogenphosphate [cytosol]

741. D-Mannose diffusion extracellular to periplasm
   D-Mannose [extracellular space] <-> D-Mannose [periplasm]

742. mannose transport via ABC transporter, periplasmatic
   ATP [cytosol] + Water [cytosol] + D-Mannose [periplasm] -> ADP [cytosol] + proton [cytosol] + D-Mannose [cytosol] + hydrogenphosphate [cytosol]

743. D-mannose transport via PEP:Pyr PTS, periplasmatic
   D-Mannose [periplasm] + Phosphoenolpyruvate [cytosol] -> D-Mannose 6-phosphate [cytosol] + Pyruvate [cytosol]

744. Midazolam-Glucuronide diffusion extracellular to periplasm
   Midazolam-Glucuronide [extracellular space] <-> Midazolam-Glucuronide [periplasm]

745. Glucuronate transport in via proton symport Midazolam-glucuronide, periplasmatic
   proton [periplasm] + Midazolam-Glucuronide [periplasm] -> proton [cytosol] + Midazolam-Glucuronide [cytosol]

746. Midazolam Glucuronide diffusion extracellular to periplasm
   Midazolam Glucuronide [extracellular space] <-> Midazolam Glucuronide [periplasm]

747. Glucuronate transport in via proton symport Midazolam Glucuronide, periplasmatic
   proton [periplasm] + Midazolam Glucuronide [periplasm] -> proton [cytosol] + Midazolam Glucuronide [cytosol]

748. beta-glucuronidase reaction product export Midazolam, periplasmatic
   Midazolam [cytosol] -> Midazolam [periplasm]

749. Midazolam diffusion extracellular to periplasm
   Midazolam [extracellular space] <-> Midazolam [periplasm]

750. Melibiose diffusion extracellular to periplasm
   Melibiose [extracellular space] <-> Melibiose [periplasm]

751. Melibiose transport in via symport, reversible, periplasmatic
   proton [periplasm] + Melibiose [periplasm] <-> proton [cytosol] + Melibiose [cytosol]

752. methanol diffusion extracellular to periplasm
   methanol [extracellular space] <-> methanol [periplasm]

753. Methanol Diffusion, periplasmatic
   methanol [periplasm] <-> methanol [cytosol]

754. L-methionyl-L-alanine diffusion extracellular to periplasm
   L-methionyl-L-alanine [extracellular space] <-> L-methionyl-L-alanine [periplasm]

755. L-methionyl-L-alanine transport via ABC system, periplasmatic
   ATP [cytosol] + Water [cytosol] + L-methionyl-L-alanine [periplasm] -> ADP [cytosol] + proton [cytosol] + L-methionyl-L-alanine [cytosol] + hydrogenphosphate [cytosol]

756. L-methionine-R-sulfoxide diffusion extracellular to periplasm
   L-methionine-R-sulfoxide [extracellular space] <-> L-methionine-R-sulfoxide [periplasm]

757. L-methionine R-oxide transport via ABC system, periplasmatic
   ATP [cytosol] + Water [cytosol] + L-methionine-R-sulfoxide [periplasm] -> ADP [cytosol] + proton [cytosol] + L-methionine-R-sulfoxide [cytosol] + hydrogenphosphate [cytosol]

758. L-Methionine Sulfoxide diffusion extracellular to periplasm
   L-Methionine Sulfoxide [extracellular space] <-> L-Methionine Sulfoxide [periplasm]

759. L-methionine S-oxide transport via ABC system, periplasmatic
   ATP [cytosol] + Water [cytosol] + L-Methionine Sulfoxide [periplasm] -> ADP [cytosol] + proton [cytosol] + L-Methionine Sulfoxide [cytosol] + hydrogenphosphate [cytosol]

760. D-Methionine diffusion extracellular to periplasm
   D-Methionine [extracellular space] <-> D-Methionine [periplasm]

761. D-methionine transport via ABC system, periplasmatic
   ATP [cytosol] + Water [cytosol] + D-Methionine [periplasm] -> ADP [cytosol] + proton [cytosol] + D-Methionine [cytosol] + hydrogenphosphate [cytosol]

762. L-methionine diffusion extracellular to periplasm
   L-methionine [extracellular space] <-> L-methionine [periplasm]

763. magnesium diffusion extracellular to periplasm
   magnesium [extracellular space] <-> magnesium [periplasm]

764. magnesium transport via ABC system, periplasmatic
   ATP [cytosol] + Water [cytosol] + magnesium [periplasm] -> ADP [cytosol] + proton [cytosol] + magnesium [cytosol] + hydrogenphosphate [cytosol]

765. magnesium transport in/out via permease (no H+), periplasmatic
   magnesium [cytosol] <-> magnesium [periplasm]

766. Misonidazole Glucuronide diffusion extracellular to periplasm
   Misonidazole Glucuronide [extracellular space] <-> Misonidazole Glucuronide [periplasm]

767. Glucuronate transport in via proton symport Misonidazole Glucuronide, periplasmatic
   proton [periplasm] + Misonidazole Glucuronide [periplasm] -> proton [cytosol] + Misonidazole Glucuronide [cytosol]

768. beta-glucuronidase reaction product export Misonidazole, periplasmatic
   Misonidazole [cytosol] -> Misonidazole [periplasm]

769. Misonidazole diffusion extracellular to periplasm
   Misonidazole [extracellular space] <-> Misonidazole [periplasm]

770. Menaquinone Secretion/ Uptake (Menaquinone 8), periplasmatic
   Menaquinone 8 [cytosol] <-> Menaquinone 8 [periplasm]

771. Menaquinone 8 diffusion extracellular to periplasm
   Menaquinone 8 [extracellular space] <-> Menaquinone 8 [periplasm]

772. Mn2+ diffusion extracellular to periplasm
   Mn2+ [extracellular space] <-> Mn2+ [periplasm]

773. manganese transport in via proton symport, periplasmatic
   proton [periplasm] + Mn2+ [periplasm] -> proton [cytosol] + Mn2+ [cytosol]